Citric acid cycle in Enterococcus faecium EnGen0308
Subsystem of AGORA2 Enterococcus faecium EnGen0308, a genome-scale metabolic model of Enterococcus faecium EnGen0308, version 2.01. It holds 6 reactions and 8 genes.

- L-malate + NAD+ <=> H+ + NADH + Oxaloacetate in the cytosol. Malate Dehydrogenase (EC 1.1.1.299, 1.1.1.37), encoded by 1158642.3.2482_38.peg or 1158642.3.983_38.peg. Rhea 21435; KEGG R00342; MetaNetX MNXR101439.
- ITP(3-) + Oxaloacetate => CO2 + IDP(3-) + Phosphoenolpyruvate in the cytosol. ITP oxaloacetate carboxy lyase adding ITP phosphoenolpyruvate forming, irreversible, encoded by UK5_RS11290 or WP_002327720.1.
- ATP + Oxaloacetate => ADP + CO2 + Phosphoenolpyruvate in the cytosol. phosphoenolpyruvate carboxykinase (EC 4.1.1.49), encoded by 1158642.3.1859_20.peg.
- L-malate + NAD+ => CO2 + NADH + Pyruvate in the cytosol. malic enzyme (NAD) (EC 1.1.1.38), encoded by UK5_RS11150 or WP_002295057.1. MetaNetX MNXR3470.
- Fumarate + Ubiquinol-8 => Ubiquinone-8 + Succinate in the cytosol. fumarate reductase (EC 1.3.99.1), no gene assigned.
- FAD + Succinate <=> FADH2 + Fumarate in the cytosol. succinate dehydrogenase (EC 1.3.5.2), encoded by UK5_RS11310. MetaNetX MNXR82874.

Genes: 1158642.3.2482_38.peg, 1158642.3.983_38.peg, UK5_RS11150, WP_002295057.1, UK5_RS11290, WP_002327720.1, 1158642.3.1859_20.peg, UK5_RS11310